One subsystem of miBC2022_Anaerotardibacter_muris_CLA_AA_M13-draft (thh32/MiMiC2), a genome-scale metabolic model of an organism or community that the file does not name: 6 reactions and 1 gene.

1. Estradiol-17beta:NAD+ 17-oxidoreductase, EC 1.1.1.62
   NAD + Estradiol <-> H+ + NADH + Estrone  (cytosol)
   Genes: NODE_1_length_475860_cov_74.251346_80471_81286

2. Estradiol-17beta:NADP+ 17-oxidoreductase, EC 1.1.1.62
   NADP + Estradiol <-> H+ + NADPH + Estrone  (cytosol)
   Genes: NODE_1_length_475860_cov_74.251346_80471_81286

3. Estriol:NAD+ 17-oxidoreductase, EC 1.1.1.62
   NAD + Estriol <-> H+ + NADH + 16alpha-Hydroxyestrone  (cytosol)
   Genes: NODE_1_length_475860_cov_74.251346_80471_81286

4. Estriol:NADP+ 17-oxidoreductase, EC 1.1.1.62
   NADP + Estriol <-> H+ + NADPH + 16alpha-Hydroxyestrone  (cytosol)
   Genes: NODE_1_length_475860_cov_74.251346_80471_81286

5. 11beta,17beta-dihydroxy-4-androsten-3-one:NAD+ 17-oxidoreductase, EC 1.1.1.62
   NAD + 11beta-Hydroxytestosterone <-> H+ + NADH + 4-Androsten-11beta-ol-3,17-dione  (cytosol)
   Genes: NODE_1_length_475860_cov_74.251346_80471_81286

6. 11beta,17beta-dihydroxy-4-androsten-3-one:NADP+ 17-oxidoreductase, EC 1.1.1.62
   NADP + 11beta-Hydroxytestosterone <-> H+ + NADPH + 4-Androsten-11beta-ol-3,17-dione  (cytosol)
   Genes: NODE_1_length_475860_cov_74.251346_80471_81286

Subsystem: estradiol biosynthesis I (via estrone)